Tryptophan metabolism in an organism or community that the file does not name
Subsystem of SRR9220227.asm1 (Gibbons-Lab/2021_microbiome_course_data), a genome-scale metabolic model of an organism or community that the file does not name. It holds 5 reactions and 10 genes.
The model file names no subsystems; reactions are grouped by the subsystem or pathway that their identifiers have in BiGG, VMH, KEGG or MetaCyc, so a group may be only a fragment of its pathway.

1. L-Tryptophan decarboxy-lyase (LTDCL), EC 4.1.1.28
   H+ + L-Tryptophan => CO2 + Tryptamine cytosol  (cytosol)

2. Tryptamine:oxygen oxidoreductase(deaminating)(flavin-containing) (TRYPTAOX), EC 1.4.3.21, 1.4.3.22, 1.4.3.4, 1.4.3.5, 1.4.3.6, 1.5.3.17
   H2O + O2 + Tryptamine cytosol => Hydrogen peroxide + Indole 3 acetaldehyde + Ammonium  (cytosol)
   Genes: k141_667_19

3. Aldehyde dehydrogenase (indole-3-acetaldehyde, NAD) (ALDD20x), EC 1.2.1.3
   H2O + Indole 3 acetaldehyde + NAD+ => 2 H+ + Indole 3 acetate + NADH  (cytosol)
   Genes: k141_249_42 or k141_335_35 or k141_40_58 or k141_501_58

4. ODH2E
   2 Oxoadipate + CoA + NAD+ => CO2 + Glutaryl-CoA mitochondria + NADH  (cytosol)
   Genes: k141_453_8

5. Tryptophan transaminase (TRPTA), EC 2.6.1.27
   2-Oxoglutarate + L-Tryptophan <=> L-Glutamate + Indolepyruvate  (cytosol)
   Genes: k141_53_106 or k141_53_181 or k141_798_7 or k141_849_6